Gut microbiome atlas model msp_0467: Glyoxylate and dicarboxylate metabolism
Organism: Firmicutes bacterium CAG:94 (metagenomic species pangenome msp_0467)
7 reactions.
The model file names no subsystems; reactions are grouped by the subsystem or pathway that their identifiers have in BiGG, VMH, KEGG or MetaCyc, so a group may be only a fragment of its pathway.

1. 4-Hydroxy-2-oxoglutarate glyoxylate-lyase, EC 4.1.3.16, 4.1.1.3, 4.1.2.14
   4-Hydroxy-2-oxoglutarate → Pyruvate + Glyoxalate  (cytosol)

2. Glycolate:NAD+ oxidoreductase, EC 1.1.1.26, 1.1.1.29
   NADH + Glyoxalate + H+ → NAD + Glycolate  (cytosol)

3. (S)-2-Hydroxy-acid:oxygen 2-oxidoreductase, EC 1.1.3.15
   O2 + Glycolate → H2O2 + Glyoxalate  (cytosol)

4. 2-Phosphoglycolate phosphohydrolase, EC 3.1.3.18
   H2O + 2-Phosphoglycolate → Phosphate + H+ + Glycolate  (cytosol)

5. Glycol:NAD+ oxidoreductase, EC 1.1.1.77
   NAD + 1,2-Ethanediol ⇌ NADH + H+ + Glycolaldehyde  (cytosol)

6. glycolaldehyde:NAD+ oxidoreductase, EC 1.2.1.21
   H2O + NAD + Glycolaldehyde → NADH + 2 H+ + Glycolate  (cytosol)

7. L-Glutamate:ferredoxin oxidoreductase (transaminating), EC 1.4.7.1
   2-Oxoglutarate + L-Glutamine + 2 H+ + 2 Reducedferredoxin → 2 L-Glutamate + 2 Oxidizedferredoxin  (cytosol)